all_models_refined (auz107/DS_Lab): Cysteine Metabolism
Organism: Mus musculus
19 reactions and 9 genes.

1. 2-Aminoacrylate sulfotransferase (2AMACSULT)
   2-Aminoacrylate + Nicotinamide adenine dinucleotide phosphate - reduced + 3'-Phosphoadenylyl sulfate → L-Cysteate + Nicotinamide adenine dinucleotide phosphate + Adenosine 3',5'-bisphosphate  (cytosol)

2. L-Cysteate:2-oxoglutarate aminotransferase (LCYSTAT), EC 2.6.1.1
   L-Cysteate + 2-Oxoglutarate ⇌ 3-Sulfopyruvate + L-Glutamate  (cytosol)
   Genes: Got1

3. L-sulfolactate dehydrogenase (NAD+) (SLDx), EC 1.1.1.310
   Nicotinamide adenine dinucleotide + Sl L c ⇌ 3-Sulfopyruvate + H+ + Nicotinamide adenine dinucleotide - reduced  (cytosol)
   Genes: (Mdh1) or (Mdh1b)

4. Cysteine transaminase (CYSTA), EC 2.6.1.1, 2.6.1.3
   2-Oxoglutarate + L-Cysteine ⇌ L-Glutamate + Mercaptopyruvate  (cytosol)
   Genes: Got1

5. 3-mercaptopyruvate sulfurtransferase (MCPST), EC 2.8.1.2
   Hydrogen cyanide + Mercaptopyruvate → H+ + Pyruvate + Thiocyanate  (cytosol)
   Genes: Mpst

6. 3-sulfino-alanine transaminase (irreversible) (3SALATAi), EC 2.6.1.1
   3-Sulfino-L-alanine + 2-Oxoglutarate + H+ → 3-Sulfinopyruvate + L-Glutamate  (cytosol)
   Genes: Got1

7. 3-sulfinopyruvate hydrolase (spotaneous reaction) (3SPYRSP), EC 3.13.1
   3-Sulfinopyruvate + H2O → H+ + Pyruvate + Sulfite  (cytosol)

8. Sulfite oxidase (SULFOX), EC 1.8.2.1
   H2O [cytosol] + Sulfite [cytosol] + 2 Ferricytochrome c [mitochondrion] → 2 H+ [cytosol] + Sulfate [cytosol] + 2 Ferrocytochrome C [mitochondrion]
   Genes: Suox

9. 3-sulfino-alanine transaminase (irreversible), mitochondrial (3SALATAim), EC 2.6.1.1
   3-Sulfino-L-alanine + 2-Oxoglutarate + H+ → 3-Sulfinopyruvate + L-Glutamate  (mitochondrion)
   Genes: Got2

10. 3-sulfinopyruvate hydrolase (spotaneous reaction), mitochondrial (3SPYRSPm), EC 3.13.1
   3-Sulfinopyruvate + H2O → H+ + Pyruvate + Sulfite  (mitochondrion)

11. L-Cysteine:2-oxoglutarate aminotransferase (CYSTAm), EC 2.6.1.1, 2.6.1.3
   2-Oxoglutarate + L-Cysteine ⇌ L-Glutamate + Mercaptopyruvate  (mitochondrion)
   Genes: Got2

12. Aspartate aminotransferase, cysteate forming, mitochondria (LCYSTATm), EC 2.6.1.1
   L-Cysteate + 2-Oxoglutarate ⇌ 3-Sulfopyruvate + L-Glutamate  (mitochondrion)
   Genes: Got2

13. L-sulfolactate dehydrogenase (NAD+), mitochondrial (SLDxm), EC 1.1.1.310
   Nicotinamide adenine dinucleotide + Sl L c ⇌ 3-Sulfopyruvate + H+ + Nicotinamide adenine dinucleotide - reduced  (mitochondrion)
   Genes: Mdh2

14. Cyanide sulfurtransferase, mitochondrial (CYANSTm), EC 2.8.1.1
   Hydrogen cyanide + Thiosulfate → H+ + Sulfite + Thiocyanate  (mitochondrion)
   Genes: Tst

15. Glutathione:cystine oxidoreductase (CYSGLTH), EC 1.8.4.4
   Lcystin + 2 Reduced glutathione ⇌ 2 L-Cysteine + Oxidized glutathione  (cytosol)

16. 3-mercaptolactate:cysteine reductase (MCLACCYSR)
   L-Cysteine + 3-Mercaptolactate + Nicotinamide adenine dinucleotide → H+ + 3-mercaptolactate-cysteine disulfide + Nicotinamide adenine dinucleotide - reduced  (cytosol)

17. L-Cystine Lysteine-lyase (deaminating) (CYSLYSL), EC 4.4.1.1, 4.4.1.8, 4.4.1.
   Lcystin + H2O → Ammonium + Pyruvate + Thiocysteine  (cytosol)

18. Cystathionine g lyase (CYSTGL), EC 4.4.1.1
   L-Cystathionine + H2O → 2-Oxobutanoate + L-Cysteine + Ammonium  (cytosol)
   Genes: (Cth) or (Cth)

19. L-sulfolactate transport (cytosol to extracellular) (SLDt)
   Sl L c [cytosol] → Sl L c [extracellular space]

Genes: Got1, Got2, Tst, Cth, Mpst, Mdh1, Mdh1b, Mdh2, Suox